Pathway: Acarbose and validamycin biosynthesis - Burkholderia mallei SAVP1
KEGG pathway bmv00525
Organism: Burkholderia mallei SAVP1 (Prokaryotes > Bacteria > Betaproteobacteria > Burkholderia)
The steps and any description are KEGG's general ones. This genome's genes are matched to them by orthology.
Class: Metabolism > Biosynthesis of other secondary metabolites

Reactions:
D-Glucose 1-phosphate => dTDP-glucose. dTTP + D-Glucose 1-phosphate <=> Diphosphate + dTDP-glucose (R02328, EC 2.7.7.24). Catalysed by glucose-1-phosphate thymidylyltransferase: rfbA (BMASAVP1_A0924).
dTDP-glucose => dTDP-4-oxo-6-deoxy-D-glucose. dTDP-glucose <=> dTDP-4-oxo-6-deoxy-D-glucose + H2O (R06513, EC 4.2.1.46). Catalysed by dTDP-glucose 4,6-dehydratase: rfbB (BMASAVP1_A0923).
